Pathway: Nitrogen cycle - Legionella micdadei
KEGG pathway tmc01310
Organism: Legionella micdadei (Prokaryotes > Bacteria > other Gammaproteobacteria > Legionella)
Projected from a reference pathway through KEGG orthologs, so not all of it need apply to this organism.
Class: Pathway map

This map is essentially the same as map00910 Nitrogen metabolism, but an emphasis here is how chemical compounds are transformed as a biogeochemical cycle and how different microorganisms are involved in specific transformation processes represented by KEGG module M numbers. They include: nitrogen fixation of converting atmospheric nitrogen to ammonia by diazotrophs, such as Rhizobium and Klebsiella, nitrification or oxidation of ammonia to nitrite and nitrate by denitrifying bacteria, such as Nitrosospira, denitrification or reduction of nitrate ultimately to molecular nitrogen by denitrifying bacteria, such as Pseudomonas, dissimilatory nitrate reduction from nitrate to ammonia by many bacteria including Enterobacteria, and annamox or anaerobic ammonium oxidation for conversion of nitrite and ammonium ion directly to molecular nitrogen by certain Planctomycetota. In the nitrogen cycle, eukaryotes are involved only in the energy-consuming assimilatory nitrate reduction. More details of organism groups responsible for each transformation step can be viewed from Taxonomy mapping.

## Reactions
Nitric oxide => Nitrous oxide. 2 Nitric oxide + 2 Ferrocytochrome c + 2 H+ <=> Nitrous oxide + 2 Ferricytochrome c + H2O (R00294, EC 1.7.2.5). Catalysed by nitric oxide reductase subunit B: LMI_1611.
